Glutamate metabolism in Pseudomonas putida KT2440
Subsystem of P.put_malonate (SBGlab/introduccion_a_FLYCOP), a genome-scale metabolic model of Pseudomonas putida KT2440. It holds 11 reactions and 12 genes.
The model file names no subsystems; reactions are grouped by the subsystem or pathway that their identifiers have in BiGG, VMH, KEGG or MetaCyc, so a group may be only a fragment of its pathway.

- L-Glutamate 5-phosphate + H+ + NADPH -> L-Glutamate 5-semialdehyde + NADP+ + Phosphate in the cytosol. Glutamate-5-semialdehyde dehydrogenase (EC 1.2.1.41), encoded by PP_4811.
- L-Glutamate 5-phosphate + H+ + NADPH <-> L-Glutamate 5-semialdehyde + NADP+ + Phosphate in the cytosol. Glutamate-5-semialdehyde dehydrogenase (EC 1.2.1.41), encoded by PP_4811.
- L-Glutamine + H2O -> L-Glutamate + Ammonium in the periplasm. Glutaminase (EC 1.4.1.13, 1.4.7.1, 3.5.1.2), encoded by PP_2453.
- ATP + L-Glutamate + Ammonium -> ADP + L-Glutamine + H+ + Phosphate in the cytosol. Glutamine synthetase (EC 6.3.1.2), encoded by PP_5046.
- ATP + L-Glutamine + L-Glutamyl-tRNA(Gln) + H2O -> ADP + L-Glutamate + L-Glutaminyl-tRNA(Gln) + H+ + Phosphate in the cytosol. Glutamyl-tRNA(Gln) amidotransferase (EC 6.3.5.7), encoded by PP_0930 and PP_0931 and PP_0932.
- ATP + L-Cysteine + L-Glutamate -> ADP + Gamma-L-Glutamyl-L-cysteine + H+ + Phosphate in the cytosol. Gamma-glutamylcysteine synthetase (EC 6.3.2.2), encoded by PP_0243.
- L-Glutamate + H2O + NAD+ <-> 2-Oxoglutarate + H+ + NADH + Ammonium in the cytosol. Glutamate dehydrogenase  NAD (EC 1.4.1.2, 1.4.1.3, 1.4.1.4), encoded by PP_2080.
- L-Glutamate + H2O + NADP+ <-> 2-Oxoglutarate + H+ + NADPH + Ammonium in the cytosol. Glutamate dehydrogenase (NADP) (EC 1.4.1.13, 1.4.1.3, 1.4.1.4), encoded by PP_0675.
- 2-Oxoglutarate + L-Glutamine + H+ + NADPH -> 2 L-Glutamate + NADP+ in the cytosol. Glutamate synthase (NADPH) (EC 1.4.1.13), encoded by PP_5075 and PP_5076.
- ATP + L-Glutamate + Ammonium -> ADP + L-Glutamine + H+ + Phosphate in the cytosol. Glutamine synthetase (EC 6.3.1.2), encoded by PP_5046.
- ATP + L-Cysteine + L-Glutamate -> ADP + Gamma-L-Glutamyl-L-cysteine + H+ + Phosphate in the cytosol. Gamma-glutamylcysteine synthetase (EC 6.3.2.2), encoded by PP_0243 or PP_3253.